A KEGG organism pathway
Organism: Yersinia pseudotuberculosis ATCC 6904 (Prokaryotes > Bacteria > Enterobacteria > Yersinia)
Derived from the reference map by orthology, which does not show that the pathway is active here.

## Reaction sequence 1
1. L-Aspartate => 4-Phospho-L-aspartate. ATP + L-Aspartate <=> ADP + 4-Phospho-L-aspartate (R00480, EC 2.7.2.4). Catalysed by aspartate kinase: DJ40_2756; bifunctional aspartokinase / homoserine dehydrogenase 1: thrA (DJ40_1768); bifunctional aspartokinase / homoserine dehydrogenase 2: metL (DJ40_2318).
2. 4-Phospho-L-aspartate => L-Aspartate 4-semialdehyde. L-Aspartate 4-semialdehyde + Orthophosphate + NADP+ <=> 4-Phospho-L-aspartate + NADPH + H+ (R02291, EC 1.2.1.11). Catalysed by aspartate-semialdehyde dehydrogenase: asd (DJ40_2605).
3. L-Aspartate 4-semialdehyde <=> L-Homoserine. L-Homoserine + NAD+ <=> L-Aspartate 4-semialdehyde + NADH + H+ (R01773, EC 1.1.1.3). Catalysed by bifunctional aspartokinase / homoserine dehydrogenase 1: thrA; bifunctional aspartokinase / homoserine dehydrogenase 2: metL. Alternatively: L-Homoserine + NADP+ <=> L-Aspartate 4-semialdehyde + NADPH + H+ (R01775, EC 1.1.1.3). Catalysed by bifunctional aspartokinase / homoserine dehydrogenase 1: thrA; bifunctional aspartokinase / homoserine dehydrogenase 2: metL.
4. L-Homoserine => O-Phospho-L-homoserine. ATP + L-Homoserine <=> ADP + O-Phospho-L-homoserine (R01771, EC 2.7.1.39). Catalysed by homoserine kinase: thrB (DJ40_1767).
5. O-Phospho-L-homoserine => L-Threonine. O-Phospho-L-homoserine + H2O <=> L-Threonine + Orthophosphate (R01466, EC 4.2.3.1). Catalysed by threonine synthase: thrC (DJ40_1766).

## Reaction sequence 2
1. 3-Phospho-D-glycerate <=> 3-Phosphonooxypyruvate. 3-Phospho-D-glycerate + NAD+ <=> 3-Phosphonooxypyruvate + NADH + H+ (R01513, EC 1.1.1.95). Catalysed by D-3-phosphoglycerate dehydrogenase / 2-oxoglutarate reductase: serA (DJ40_3322), DJ40_909.
2. 3-Phosphonooxypyruvate <=> O-Phospho-L-serine. O-Phospho-L-serine + 2-Oxoglutarate <=> 3-Phosphonooxypyruvate + L-Glutamate (R04173, EC 2.6.1.52). Catalysed by phosphoserine aminotransferase: serC (DJ40_813).
3. O-Phospho-L-serine => L-Serine. O-Phospho-L-serine + H2O <=> L-Serine + Orthophosphate (R00582, EC 3.1.3.3). Catalysed by phosphoserine phosphatase: serB (DJ40_1786).

## Reaction sequence 3
1. Choline => Betaine aldehyde. Choline + Acceptor <=> Betaine aldehyde + Reduced acceptor (R01025, EC 1.1.99.1). Catalysed by choline dehydrogenase: betA (DJ40_1046).
2. Betaine aldehyde => Betaine. Betaine aldehyde + NAD+ + H2O <=> Betaine + NADH + 2 H+ (R02565, EC 1.2.1.8). Catalysed by betaine-aldehyde dehydrogenase: betB (DJ40_1045). Alternatively: Betaine aldehyde + NADP+ + H2O <=> Betaine + NADPH + 2 H+ (R02566, EC 1.2.1.8). Catalysed by betaine-aldehyde dehydrogenase: betB.

## Reaction sequence 4
1. Glycine + Lipoylprotein <=> [Protein]-S8-aminomethyldihydrolipoyllysine + CO2 (R03425, EC 1.4.4.2). Catalysed by glycine cleavage system P protein (glycine dehydrogenase): gcvP (DJ40_3331).
2. [Protein]-S8-aminomethyldihydrolipoyllysine + Tetrahydrofolate <=> Dihydrolipoylprotein + 5,10-Methylenetetrahydrofolate + Ammonia (R04125, EC 2.1.2.10). Catalysed by glycine cleavage system T protein (aminomethyltransferase): gcvT (DJ40_3329).
3. Dihydrolipoylprotein => Lipoylprotein. Dihydrolipoylprotein + NAD+ <=> Lipoylprotein + NADH + H+ (R03815, EC 1.8.1.4). Catalysed by dihydrolipoyl dehydrogenase: lpdA (DJ40_1657), DJ40_2305.
4. From the substrate of step 2: Glycine + Tetrahydrofolate => Ammonia + 5,10-Methylenetetrahydrofolate. Glycine + Tetrahydrofolate + NAD+ <=> 5,10-Methylenetetrahydrofolate + Ammonia + CO2 + NADH + H+ (R01221, EC 1.4.1.27). Catalysed by glycine cleavage system P protein (glycine dehydrogenase): gcvP; dihydrolipoyl dehydrogenase: lpdA, DJ40_2305; glycine cleavage system T protein (aminomethyltransferase): gcvT; glycine cleavage system H protein: gcvH (DJ40_3330).

## Further reactions
- Glycine <=> L-Serine. 5,10-Methylenetetrahydrofolate + Glycine + H2O <=> Tetrahydrofolate + L-Serine (R00945, EC 2.1.2.1). Catalysed by glycine hydroxymethyltransferase: glyA (DJ40_3676).
- L-Serine => Pyruvate. L-Serine <=> Pyruvate + Ammonia (R00220, EC 4.3.1.17, 4.3.1.19). Catalysed by L-serine dehydratase: DJ40_576; threonine dehydratase: ilvA (DJ40_2278), DJ40_2468.
- L-2,4-Diaminobutanoate => 1,3-Diaminopropane. L-2,4-Diaminobutanoate <=> 1,3-Diaminopropane + CO2 (R07650, EC 4.1.1.86). Catalysed by L-2,4-diaminobutyrate decarboxylase: DJ40_671.
- L-Threonine <=> Glycine. L-Threonine <=> Glycine + Acetaldehyde (R00751, EC 4.1.2.48). Catalysed by threonine aldolase: ltaE (DJ40_845).
- Glycine <=> L-2-Amino-3-oxobutanoic acid. Acetyl-CoA + Glycine <=> CoA + L-2-Amino-3-oxobutanoic acid (R00371, EC 2.3.1.29). Catalysed by glycine C-acetyltransferase: kbl (DJ40_2366).
- Glycine <=> L-Allothreonine. L-Allothreonine <=> Glycine + Acetaldehyde (R06171, EC 4.1.2.48). Catalysed by threonine aldolase: ltaE.
- L-Allothreonine => L-2-Amino-3-oxobutanoic acid. L-Allothreonine + NADP+ <=> L-2-Amino-3-oxobutanoic acid + NADPH + H+ (R10851, EC 1.1.1.381). Catalysed by 3-hydroxy acid dehydrogenase / malonic semialdehyde reductase: ydfG (DJ40_112).
- L-Threonine => 2-Oxobutanoate. L-Threonine <=> 2-Oxobutanoate + Ammonia (R00996, EC 4.3.1.19). Catalysed by threonine dehydratase: ilvA, DJ40_2468.
- L-Threonine => L-2-Amino-3-oxobutanoic acid. L-Threonine + NAD+ <=> L-2-Amino-3-oxobutanoic acid + NADH + H+ (R01465, EC 1.1.1.103). Catalysed by threonine 3-dehydrogenase: tdh (DJ40_2365).
- L-Serine <=> D-Serine (R00589, EC 5.1.1.10). Catalysed by amino-acid racemase: DJ40_3919; amino-acid racemase: alr (DJ40_4176).
- L-Serine => Phosphatidylserine. CDP-diacylglycerol + L-Serine <=> CMP + Phosphatidylserine (R01800, EC 2.7.8.8). Catalysed by CDP-diacylglycerol---serine O-phosphatidyltransferase: pssA (DJ40_1514).
- L-Serine => L-Tryptophan. L-Serine + Indoleglycerol phosphate <=> L-Tryptophan + D-Glyceraldehyde 3-phosphate + H2O (R02722, EC 4.2.1.20). Catalysed by tryptophan synthase alpha chain: trpA (DJ40_178); tryptophan synthase beta chain: trpB (DJ40_177).
- D-Glycerate <=> Hydroxypyruvate. D-Glycerate + NAD+ <=> Hydroxypyruvate + NADH + H+ (R01388, EC 1.1.1.81). Catalysed by glyoxylate/hydroxypyruvate/2-ketogluconate reductase: ghrB (DJ40_2480).
- D-Glycerate <=> Hydroxypyruvate. D-Glycerate + NADP+ <=> Hydroxypyruvate + NADPH + H+ (R01392, EC 1.1.1.79, 1.1.1.81). Catalysed by glyoxylate/hydroxypyruvate/2-ketogluconate reductase: ghrB.
- D-Glycerate => 2-Phospho-D-glycerate. D-Glycerate + ATP <=> 2-Phospho-D-glycerate + ADP (R08572, EC 2.7.1.165). Catalysed by glycerate 2-kinase: DJ40_2574.
- 2-Phospho-D-glycerate <=> 3-Phospho-D-glycerate (R01518, EC 5.4.2.11, 5.4.2.12). Catalysed by 2,3-bisphosphoglycerate-dependent phosphoglycerate mutase: gpmA (DJ40_1077); 2,3-bisphosphoglycerate-independent phosphoglycerate mutase: gpmI (DJ40_2362); 2,3-bisphosphoglycerate-dependent phosphoglycerate mutase: DJ40_1773.

Name of this pathway: Glycine, serine and threonine metabolism - Yersinia pseudotuberculosis ATCC 6904
KEGG pathway ypq00260
Class: Metabolism > Amino acid metabolism

Serine is derived from 3-phospho-D-glycerate, an intermediate of glycolysis, and glycine is derived from serine. Threonine is an essential amino acid, which animals cannot synthesize. In bacteria and plants, threonine is derived from aspartate.

## Modules complete in this genome
- Serine biosynthesis, glycerate-3P => serine (M00020)
- Threonine biosynthesis, aspartate => homoserine => threonine (M00018)
- Betaine biosynthesis, choline => betaine (M00555)
- Glycine cleavage system (M00621)
